flavin biosynthesis I (bacteria and plants) in an organism or community that the file does not name
Subsystem of filtered-Reactions.tbl (DriesClose/Validation-PaRMMoSaHN), a genome-scale metabolic model of an organism or community that the file does not name. It holds 10 reactions and 5 genes.

- 3 H2O + GTP => PPi + 3 H+ + Formate + 2,5-Diamino-6-(5'-phosphoribosylamino)-4-pyrimidineone in the cytosol. GTP 7,8-8,9-dihydrolase (diphosphate-forming) (EC 3.5.4.25), encoded by BCPNCO_03200.
- H2O + H+ + 2,5-Diamino-6-(5'-phosphoribosylamino)-4-pyrimidineone => NH3 + 5-Amino-6--5-phosphoribosylaminouracil in the cytosol. 2,5-Diamino-6-hydroxy-4-(5-phosphoribosylamino)-pyrimidine 2-aminohydrolase (EC 3.5.4.26), encoded by BCPNCO_03190.
- NADP + 5-Amino-6--5-phosphoribitylaminouracil <=> H+ + NADPH + 5-Amino-6--5-phosphoribosylaminouracil in the cytosol. 5-amino-6-(5-phosphoribitylamino)uracil:NADP+ 1'-oxidoreductase (EC 1.1.1.193), encoded by BCPNCO_03190.
- D-Ribulose5-phosphate => H+ + Formate + 3-4-dihydroxy-2-butanone4-phosphate in the cytosol. D-ribulose 5-phosphate formate-lyase (L-3,4-dihydroxybutan-2-one 4-phosphate-forming) (EC 4.1.99.12), encoded by BCPNCO_03200.
- 4--1-D-Ribitylamino-5-aminouracil + 3-4-dihydroxy-2-butanone4-phosphate <=> 2 H2O + Phosphate + H+ + 6-7-Dimethyl-8--1-D-ribityllumazine in the cytosol. 5-amino-6-(D-ribitylamino)uracil butanedionetransferase (EC 2.5.1.78), encoded by BCPNCO_03205.
- H+ + 2 6-7-Dimethyl-8--1-D-ribityllumazine => Riboflavin + 4--1-D-Ribitylamino-5-aminouracil in the cytosol. 6,7-Dimethyl-8-(1-D-ribityl)lumazine:6,7-dimethyl-8-(1-D-ribityl)lumazine 2,3-butanediyltransferase (EC 2.5.1.9), encoded by BCPNCO_03195.
- Riboflavin + ATP => H+ + ADP + FMN in the cytosol. ATP:riboflavin 5'-phosphotransferase (EC 2.7.1.26), encoded by BCPNCO_09325.
- ATP + FMN <=> PPi + FAD in the cytosol. ATP:FMN adenylyltransferase (EC 2.7.7.2), encoded by BCPNCO_09325.
- H2O + H+ + 2,5-diamino-6-ribitylamino-4(3H)-pyrimidinone 5'-phosphate => NH3 + 5-Amino-6--5-phosphoribitylaminouracil in the cytosol. 2,5-diamino-6-ribitylamino-4(3H)-pyrimidinone 5'-phosphate deaminase (EC 3.5.4.26), encoded by BCPNCO_03190.
- H2O + 5-Amino-6--5-phosphoribitylaminouracil => Phosphate + 4--1-D-Ribitylamino-5-aminouracil in the cytosol. pyrimidine phosphatase (EC 3.1.3.104), no gene assigned.